One subsystem of KBase model GCF_001652465.1, a genome-scale metabolic model of Microbacterium aurantiacum: 12 reactions and 17 genes.
The model file names no subsystems; reactions are grouped by the subsystem or pathway that their identifiers have in BiGG, VMH, KEGG or MetaCyc, so a group may be only a fragment of its pathway.

1. cellobiose glucohydrolase, EC 3.2.1.21
   H2O + CELB -> 2 beta-D-Glucose  (cytosol)
   Genes: A8L33_RS05295 and A8L33_RS04425 and A8L33_RS03395 and A8L33_RS00880 and A8L33_RS01765

2. Trehalose-6-phosphate phosphohydrolase, EC 3.1.3.12
   H2O + Trehalose 6-phosphate -> Phosphate + TRHL  (cytosol)
   Genes: A8L33_RS11645

3. Maltose alpha-D-glucosylmutase, EC 5.4.99.16
   Maltose <-> TRHL  (cytosol)
   Genes: A8L33_RS02935 and A8L33_RS01345

4. alpha,alpha-Trehalose:orthophosphate beta-D-glucosyltransferase, EC 2.4.1.64
   Phosphate + TRHL <-> D-Glucose + beta-D-Glucose 1-phosphate  (cytosol)
   Genes: A8L33_RS13880

5. Maltose:phosphate 1-beta-D-glucosyltransferase, EC 2.4.1.8
   Phosphate + Maltose <-> D-Glucose + beta-D-Glucose 1-phosphate  (cytosol)
   Genes: A8L33_RS13880

6. Maltodextrin glucosidase (maltotriose), EC 2.4.1.8, 3.2.1.20
   H2O + Amylotriose <-> D-Glucose + Maltose  (cytosol)
   Genes: A8L33_RS03130

7. maltose glucohydrolase, EC 3.2.1.20
   H2O + Maltose -> 2 D-Glucose  (cytosol)
   Genes: A8L33_RS03130 or (A8L33_RS04260 and A8L33_RS01200) or A8L33_RS00360

8. beta-D-Glucose 1-phosphate 1,6-phosphomutase, EC 5.4.2.6
   beta-D-Glucose 1-phosphate <-> beta-D-Glucose 6-phosphate  (cytosol)
   Genes: A8L33_RS13885

9. Sucrose 6-phosphate fructohydrolase, EC 3.2.1.26
   H2O + 6-Phosphosucrose <-> D-glucose-6-phosphate + D-Fructose  (cytosol)
   Genes: A8L33_RS06055

10. sucrose:phosphate alpha-D-glucosyltransferase, EC 2.4.1.7
   Phosphate + Sucrose <-> D-Fructose + Glucose-1-phosphate  (cytosol)
   Genes: A8L33_RS01210

11. ATP:alpha-D-glucose-1-phosphate adenylyltransferase, EC 2.7.7.27
   ATP + Glucose-1-phosphate <-> PPi + ADPglucose  (cytosol)
   Genes: A8L33_RS09615

12. cellobiose glucohydrolase, EC 3.2.1.21, 3.2.1.74
   H2O + CELB -> 2 D-Glucose  (cytosol)
   Genes: A8L33_RS05295 and A8L33_RS04425 and A8L33_RS03395 and A8L33_RS00880 and A8L33_RS01765

Genes: A8L33_RS03130, A8L33_RS04260, A8L33_RS01200, A8L33_RS00360, A8L33_RS02935, A8L33_RS01345, A8L33_RS09615, A8L33_RS13880, A8L33_RS05295, A8L33_RS04425, A8L33_RS03395, A8L33_RS00880, A8L33_RS01765, A8L33_RS11645, A8L33_RS13885, A8L33_RS06055, A8L33_RS01210

Subsystem: Starch and sucrose metabolism